Cardiolipin Biosynthesis CL(10:0/17:0/i-21:0/a-25:0) (SMP0178578)

Organism: Homo sapiens
Category: Metabolite Pathway / Metabolic

Description
Cardiolipin (CL) is an important component of the inner mitochondrial membrane where it constitutes about 20% of the total lipid composition. It is essential for the optimal function of numerous enzymes that are involved in mitochondrial energy metabolism (Wikipedia). Cardiolipin biosynthesis occurs mainly in the mitochondria, but there also exists an alternative synthesis route for CDP-diacylglycerol that takes place in the endoplasmic reticulum. This second route may supplement this pathway. All membrane-localized enzymes are coloured dark green in the image. First, dihydroxyacetone phosphate (or glycerone phosphate) from glycolysis is used by the cytosolic enzyme glycerol-3-phosphate dehydrogenase [NAD(+)] to synthesize sn-glycerol 3-phosphate. Second, the mitochondrial outer membrane enzyme glycerol-3-phosphate acyltransferase esterifies an acyl-group to the sn-1 position of sn-glycerol 3-phosphate to form 1-acyl-sn-glycerol 3-phosphate (lysophosphatidic acid or LPA). Third, the enzyme 1-acyl-sn-glycerol-3-phosphate acyltransferase converts LPA into phosphatidic acid (PA or 1,2-diacyl-sn-glycerol 3-phosphate) by esterifying an acyl-group to the sn-2 position of the glycerol backbone. PA is then transferred to the inner mitochondrial membrane to continue cardiolipin synthesis. Fourth, magnesium-dependent phosphatidate cytidylyltransferase catalyzes the conversion of PA into CDP-diacylglycerol. Fifth, CDP-diacylglycerol--glycerol-3-phosphate 3-phosphatidyltransferase synthesizes phosphatidylglycerophosphate (PGP). Sixth, phosphatidylglycerophosphatase and protein-tyrosine phosphatase dephosphorylates PGP to form phosphatidylglycerol (PG). Last, cardiolipin synthase catalyzes the synthesis of cardiolipin by transferring a phosphatidyl group from a second CDP-diacylglycerol to PG. It requires a divalent metal cation cofactor.

Proteins
Glycerol-3-phosphate dehydrogenase [NAD(+)], cytoplasmic (GPD1, P21695); 1-Acyl-sn-glycerol-3-phosphate acyltransferase epsilon (AGPAT5, Q9NUQ2); Phosphatidate cytidylyltransferase 2 (CDS2, O95674); CDP-diacylglycerol--glycerol-3-phosphate 3-phosphatidyltransferase, mitochondrial (PGS1, Q32NB8); Phosphatidylglycerophosphatase and protein-tyrosine phosphatase 1 (PTPMT1, Q8WUK0); Cardiolipin synthase (CRLS1, Q9UJA2); Glycerol-3-phosphate acyltransferase

Genes in the diagram
GPAM

Metabolites
CDP-DG(i-21:0/a-25:0); Coenzyme A; Cytidine monophosphate; Cytidine triphosphate; Decanoyl-CoA; Dihydroxyacetone phosphate; Glycerol 3-phosphate; Heptadecanoyl-CoA; Hydrogen Ion; LysoPA(10:0/0:0); NAD; NADH; PA(10:0/17:0); PG(16:0/16:0); Phosphate; Pyrophosphate; Water

Reactions among these elements
1. Dihydroxyacetone phosphate + NADH => Glycerol 3-phosphate + NAD; enzyme: Glycerol-3-phosphate dehydrogenase [NAD(+)], cytoplasmic (GPD1)
2. Decanoyl-CoA + Glycerol 3-phosphate => Coenzyme A + LysoPA(10:0/0:0); enzyme: Glycerol-3-phosphate acyltransferase (GPAM), glycerol-3-phosphate acyltransferase
3. LysoPA(10:0/0:0) + Heptadecanoyl-CoA => Coenzyme A + PA(10:0/17:0); enzyme: 1-Acyl-sn-glycerol-3-phosphate acyltransferase epsilon

References
PMID 16678169, PMID 21173190, PMID 22409430, PMID 18238778, PMID 16460752, PMID 24549054, PMID 7772607, PMID 14702039, PMID 17974005